Fructose and mannose metabolism in an organism or community that the file does not name
Subsystem of iCTH665 (maranasgroup/iCTH669), a genome-scale metabolic model of an organism or community that the file does not name. It holds 7 reactions and 7 genes.
The model file names no subsystems; reactions are grouped by the subsystem or pathway that their identifiers have in BiGG, VMH, KEGG or MetaCyc, so a group may be only a fragment of its pathway.

1. D sorbitol dehydrogenase  D fructose producing (SBTD_D2), EC 1.1.1.14, 1.1.1.15
   NAD_c + Sorbitol_c -> D Fructose c + H plus c + NADH_c  (cytosol)
   Genes: GenBank_Alcohol_dehydrogenase_GroES_domain_protein_Clo1313_1833 or GenBank_Alcohol_dehydrogenase_GroES_domain_protein_Clo1313_0076

2. ketoexokinase (D-fructose:ATP) (KHK), EC 2.7.1.3
   ATP_c + D Fructose c -> ADP_c + D-Fructose 1-phosphate + H plus c  (cytosol)

3. D-Fructose 1-phosphate D-glyceraldehyde-3-phosphate-lyase (FPGLP), EC 4.1.2.13
   D-Fructose 1-phosphate -> Glycerone phosphate c + D Glyceraldehyde c  (cytosol)
   Genes: GenBank_fructose__1,6__bisphosphate_aldolase,_class_II_Clo1313_1875

4. Mannose 1 phosphate guanylyltransferase (MAN1PT), EC 2.7.7.13
   GTP_c + H plus c + D Mannose1 phosphate c -> GDP mannose c + PPi_c  (cytosol)
   Genes: GenBank_Nucleotidyl_transferase_Clo1313_2633 or GenBank_Nucleotidyl_transferase_Clo1313_0666 or GenBank_Nucleotidyl_transferase_Clo1313_1134

5. Fucose-1-phosphate guanylyltransferase (F1PGT), EC 2.7.7.30
   L Fuculose1 phosphate c + GTP_c + H plus c -> GDP L fucose c + PPi_c  (cytosol)

6. GDP-L-fucose synthase (GFUCS), EC 1.1.1.271
   GDP L fucose c + NADP_c <-> GDP 4 dehydro D rhamnose c + H plus c + NADPH_c  (cytosol)

7. D-mannose-6-phosphate aldose-ketose-isomerase (MPAKI), EC 5.3.1.8
   D mannose 6 phosphate c <-> D fructose 6 phosphate c  (cytosol)
   Genes: GenBank_mannose__6__phosphate_isomerase,_class_I_Clo1313_0669

Genes: GenBank_fructose__1,6__bisphosphate_aldolase,_class_II_Clo1313_1875, GenBank_Alcohol_dehydrogenase_GroES_domain_protein_Clo1313_1833, GenBank_Alcohol_dehydrogenase_GroES_domain_protein_Clo1313_0076, GenBank_Nucleotidyl_transferase_Clo1313_2633, GenBank_Nucleotidyl_transferase_Clo1313_0666, GenBank_Nucleotidyl_transferase_Clo1313_1134, GenBank_mannose__6__phosphate_isomerase,_class_I_Clo1313_0669